De Novo Triacylglycerol Biosynthesis TG(20:4(8Z,11Z,14Z,17Z)/22:1(13Z)/20:4(8Z,11Z,14Z,17Z)) (SMP0025955, PW026830)

Organism: Homo sapiens
Category: Metabolic

Summary
A triglyceride (TG, triacylglycerol, TAG, or triacylglyceride) is an ester derived from glycerol and three fatty acids. Triglycerides are the main constituents of body fat in humans and other animals, as well as vegetable fat. They are also present in the blood to enable the bidirectional transference of adipose fat and blood glucose from the liver, and are a major component of human skin oils. (Wikipedia) De novo biosynthesis of triglycerides is also known as the phosphatidic acid pathway, and it is mainly associated with the liver and adipose tissue. All membrane-localized enzymes are coloured dark green in the image. First, dihydroxyacetone phosphate (or glycerone phosphate) from glycolysis is used by the cytosolic enzyme glycerol-3-phosphate dehydrogenase [NAD(+)] to synthesize sn-glycerol 3-phosphate. Second, the mitochondrial outer membrane enzyme glycerol-3-phosphate acyltransferase esterifies an acyl-group to the sn-1 position of sn-glycerol 3-phosphate to form 1-acyl-sn-glycerol 3-phosphate (lysophosphatidic acid or LPA). The next three steps are localized to the endoplasmic reticulum membrane. The enzyme 1-acyl-sn-glycerol-3-phosphate acyltransferase converts LPA into phosphatidic acid (1,2-diacyl-sn-glycerol 3-phosphate) by esterifying an acyl-group to the sn-2 position of the glycerol backbone. Next, magnesium-dependent phosphatidate phosphatase catalyzes the conversion of phosphatidic acid into diacylglycerol. Last, the enzyme diacylglycerol O-acyltransferase synthesizes triacylglycerol from diacylglycerol and a fatty acyl-CoA.

Reactions
1. NADH + Dihydroxyacetone phosphate + Hydrogen Ion => NAD + Glycerol 3-phosphate; catalysed by Glycerol-3-phosphate dehydrogenase [NAD(+)], cytoplasmic (GPD1)
2. Eicosatetraenoyl-CoA + Glycerol 3-phosphate => Coenzyme A + LPA(20:4(8Z,11Z,14Z,17Z)/0:0); catalysed by Glycerol-3-phosphate acyltransferase 1, mitochondrial (GPAM)
3. LPA(20:4(8Z,11Z,14Z,17Z)/0:0) + Erucoyl-CoA => Coenzyme A + PA(20:4(8Z,11Z,14Z,17Z)/22:1(13Z)); catalysed by 1-acyl-sn-glycerol-3-phosphate acyltransferase alpha (AGPAT1)
4. Water + PA(20:4(8Z,11Z,14Z,17Z)/22:1(13Z)) => Phosphate + DG(20:4(8Z,11Z,14Z,17Z)/22:1(13Z)/0:0); catalysed by Phosphatidate phosphatase LPIN1 (LPIN1)
5. Eicosatetraenoyl-CoA + DG(20:4(8Z,11Z,14Z,17Z)/22:1(13Z)/0:0) => Coenzyme A + TG(20:4(8Z,11Z,14Z,17Z)/22:1(13Z)/20:4(8Z,11Z,14Z,17Z)); catalysed by Diacylglycerol O-acyltransferase 1 (DGAT1)

Linked pathways
Glycolysis via Dihydroxyacetone phosphate

Proteins
Glycerol-3-phosphate acyltransferase 1, mitochondrial (GPAM, Q9HCL2); Glycerol-3-phosphate dehydrogenase [NAD(+)], cytoplasmic (GPD1, P21695); 1-acyl-sn-glycerol-3-phosphate acyltransferase alpha (AGPAT1, Q99943); Diacylglycerol O-acyltransferase 1 (DGAT1, O75907); Phosphatidate phosphatase LPIN1 (LPIN1, Q14693)

Metabolites
Coenzyme A; DG(20:4(8Z,11Z,14Z,17Z)/22:1(13Z)/0:0); Dihydroxyacetone phosphate; Eicosatetraenoyl-CoA; Erucoyl-CoA; Glycerol 3-phosphate; Hydrogen Ion; LPA(20:4(8Z,11Z,14Z,17Z)/0:0); NAD; NADH; PA(20:4(8Z,11Z,14Z,17Z)/22:1(13Z)); Phosphate; TG(20:4(8Z,11Z,14Z,17Z)/22:1(13Z)/20:4(8Z,11Z,14Z,17Z)); Water

References
PMID 18238778, PMID 21873652, PMID 16214399, PMID 8944226, PMID 24549054, PMID 7772607, PMID 14702039, PMID 17974005